Pathway: Galactose metabolism - Bdellovibrio sp. KM01
KEGG pathway bdk00052
Organism: Bdellovibrio sp. KM01 (Prokaryotes > Bacteria > Bdellovibrionota > Bdellovibrio)
Derived from the reference map by orthology, which does not show that the pathway is active here.
Class: Metabolism > Carbohydrate metabolism

Reactions:
* D-Tagatose 6-phosphate <=> D-Tagatose 1,6-bisphosphate. D-Tagatose 6-phosphate + ATP <=> D-Tagatose 1,6-bisphosphate + ADP (R03236, EC 2.7.1.11). Catalysed by 6-phosphofructokinase 1: pfkA (HW988_16675).
* D-Tagatose 6-phosphate <=> D-Tagatose 1,6-bisphosphate. CTP + D-Tagatose 6-phosphate <=> CDP + D-Tagatose 1,6-bisphosphate (R03237, EC 2.7.1.11). Catalysed by 6-phosphofructokinase 1: pfkA.
* D-Tagatose 6-phosphate <=> D-Tagatose 1,6-bisphosphate. UTP + D-Tagatose 6-phosphate <=> UDP + D-Tagatose 1,6-bisphosphate (R03238, EC 2.7.1.11). Catalysed by 6-phosphofructokinase 1: pfkA.
* D-Tagatose 6-phosphate <=> D-Tagatose 1,6-bisphosphate. ITP + D-Tagatose 6-phosphate <=> IDP + D-Tagatose 1,6-bisphosphate (R03239, EC 2.7.1.11). Catalysed by 6-phosphofructokinase 1: pfkA.
* Sucrose => D-Glucose + D-Fructose. Sucrose + H2O <=> D-Fructose + D-Glucose (R00801, EC 3.2.1.20). Catalysed by alpha-glucosidase: HW988_04205.
* D-Glucose 1-phosphate <=> UDP-glucose. UTP + D-Glucose 1-phosphate <=> Diphosphate + UDP-glucose (R00289, EC 2.7.7.9). Catalysed by UTP--glucose-1-phosphate uridylyltransferase: galU (HW988_18440).
* D-Glucose 1-phosphate <=> alpha-D-Glucose 6-phosphate (R00959, EC 5.4.2.2). Catalysed by phosphomannomutase / phosphoglucomutase: HW988_00060.
